Reactions with no subsystem in Saccharomyces cerevisiae S288C (part 13 of 20)
Subsystem of ecYeastGEM_Osm (SysBioChalmers/workshops), a genome-scale metabolic model of Saccharomyces cerevisiae S288C. It holds 4272 reactions and 1137 genes.

- phosphatidyl-L-serine (1-18:0, 2-18:1) [endoplasmic reticulum membrane] -> 0.790072 phosphatidyl-L-serine backbone [endoplasmic reticulum membrane] + 0.284483 C18:0 chain [cytoplasm] + 0.282467 C18:1 chain [cytoplasm]. phosphatidyl-L-serine (1-18:0, 2-18:1) [endoplasmic reticulum membrane] SLIME rxn, no gene assigned.
- phosphatidyl-L-serine (1-18:0, 2-18:1) [endoplasmic reticulum membrane] -> phosphatidyl-L-serine (1-18:0, 2-18:1) [mitochondrial membrane]. phosphatidyl-L-serine (1-18:0, 2-18:1) transport, ER membrane-mitochondrial membrane, no gene assigned.
- phosphatidyl-L-serine (1-18:0, 2-18:1) [mitochondrial membrane] -> phosphatidyl-L-serine (1-18:0, 2-18:1) [endoplasmic reticulum membrane]. phosphatidyl-L-serine (1-18:0, 2-18:1) transport, ER membrane-mitochondrial membrane (reversible), no gene assigned.
- phosphatidyl-L-serine (1-18:0, 2-18:1) [endoplasmic reticulum membrane] -> phosphatidyl-L-serine (1-18:0, 2-18:1) [vacuolar membrane]. phosphatidyl-L-serine (1-18:0, 2-18:1) transport, ER membrane-vacuolar membrane, no gene assigned.
- phosphatidyl-L-serine (1-18:0, 2-18:1) [vacuolar membrane] -> phosphatidyl-L-serine (1-18:0, 2-18:1) [endoplasmic reticulum membrane]. phosphatidyl-L-serine (1-18:0, 2-18:1) transport, ER membrane-vacuolar membrane (reversible), no gene assigned.
- phosphatidyl-L-serine (1-18:0, 2-18:1) -> pmet_r_3819 in the endoplasmic reticulum membrane. phosphatidyl-L-serine (1-18:0, 2-18:1) transport, ER membrane-Golgi membrane (arm), encoded by NEO1 or DNF3.
- 2.1786e-06 prot_Q12674 [cytoplasm] + pmet_r_3819 [endoplasmic reticulum membrane] -> phosphatidyl-L-serine (1-18:0, 2-18:1) [Golgi membrane]. phosphatidyl-L-serine (1-18:0, 2-18:1) transport, ER membrane-Golgi membrane (No2), encoded by DNF3.
- phosphatidyl-L-serine (1-18:0, 2-18:1) [endoplasmic reticulum membrane] + 2.1786e-06 prot_P40527 [cytoplasm] -> phosphatidyl-L-serine (1-18:0, 2-18:1) [cell envelope]. phosphatidyl-L-serine (1-18:0, 2-18:1) transport, ER membrane-cell envelope (No1), encoded by NEO1.
- phosphatidyl-L-serine (1-18:0, 2-18:1) [cell envelope] + 2.1786e-06 prot_P40527 [cytoplasm] -> phosphatidyl-L-serine (1-18:0, 2-18:1) [endoplasmic reticulum membrane]. phosphatidyl-L-serine (1-18:0, 2-18:1) transport, ER membrane-cell envelope (reversible) (No1), encoded by NEO1.
- 2.1786e-06 prot_Q12674 [cytoplasm] + pmet_r_3819_REV [Golgi membrane] -> phosphatidyl-L-serine (1-18:0, 2-18:1) [endoplasmic reticulum membrane]. phosphatidyl-L-serine (1-18:0, 2-18:1) transport, ER membrane-Golgi membrane (reversible) (No2), encoded by DNF3.
- 2.1786e-06 prot_P40527 [cytoplasm] + pmet_r_3820 [endoplasmic reticulum membrane] -> phosphatidyl-L-serine (1-18:1, 2-18:1) [Golgi membrane]. phosphatidyl-L-serine (1-18:1, 2-18:1) transport, ER membrane-Golgi membrane (No1), encoded by NEO1.
- phosphatidyl-L-serine (1-18:1, 2-18:1) -> pmet_r_3820_REV in the Golgi membrane. phosphatidyl-L-serine (1-18:1, 2-18:1) transport, ER membrane-Golgi membrane (reversible) (arm), encoded by NEO1 or DNF3.
- 2.1786e-06 prot_P40527 [cytoplasm] + pmet_r_3820_REV [Golgi membrane] -> phosphatidyl-L-serine (1-18:1, 2-18:1) [endoplasmic reticulum membrane]. phosphatidyl-L-serine (1-18:1, 2-18:1) transport, ER membrane-Golgi membrane (reversible) (No1), encoded by NEO1.
- phosphatidyl-L-serine (1-18:1, 2-18:1) [endoplasmic reticulum membrane] -> 0.788056 phosphatidyl-L-serine backbone [endoplasmic reticulum membrane] + 0.564934 C18:1 chain [cytoplasm]. phosphatidyl-L-serine (1-18:1, 2-18:1) [endoplasmic reticulum membrane] SLIME rxn, no gene assigned.
- phosphatidyl-L-serine (1-18:1, 2-18:1) [endoplasmic reticulum membrane] -> phosphatidyl-L-serine (1-18:1, 2-18:1) [mitochondrial membrane]. phosphatidyl-L-serine (1-18:1, 2-18:1) transport, ER membrane-mitochondrial membrane, no gene assigned.
- phosphatidyl-L-serine (1-18:1, 2-18:1) [mitochondrial membrane] -> phosphatidyl-L-serine (1-18:1, 2-18:1) [endoplasmic reticulum membrane]. phosphatidyl-L-serine (1-18:1, 2-18:1) transport, ER membrane-mitochondrial membrane (reversible), no gene assigned.
- phosphatidyl-L-serine (1-18:1, 2-18:1) [endoplasmic reticulum membrane] -> phosphatidyl-L-serine (1-18:1, 2-18:1) [vacuolar membrane]. phosphatidyl-L-serine (1-18:1, 2-18:1) transport, ER membrane-vacuolar membrane, no gene assigned.
- phosphatidyl-L-serine (1-18:1, 2-18:1) [vacuolar membrane] -> phosphatidyl-L-serine (1-18:1, 2-18:1) [endoplasmic reticulum membrane]. phosphatidyl-L-serine (1-18:1, 2-18:1) transport, ER membrane-vacuolar membrane (reversible), no gene assigned.
- phosphatidyl-L-serine (1-18:1, 2-18:1) -> pmet_r_3820 in the endoplasmic reticulum membrane. phosphatidyl-L-serine (1-18:1, 2-18:1) transport, ER membrane-Golgi membrane (arm), encoded by NEO1 or DNF3.
- 2.1786e-06 prot_Q12674 [cytoplasm] + pmet_r_3820 [endoplasmic reticulum membrane] -> phosphatidyl-L-serine (1-18:1, 2-18:1) [Golgi membrane]. phosphatidyl-L-serine (1-18:1, 2-18:1) transport, ER membrane-Golgi membrane (No2), encoded by DNF3.
- phosphatidyl-L-serine (1-18:1, 2-18:1) [endoplasmic reticulum membrane] + 2.1786e-06 prot_P40527 [cytoplasm] -> phosphatidyl-L-serine (1-18:1, 2-18:1) [cell envelope]. phosphatidyl-L-serine (1-18:1, 2-18:1) transport, ER membrane-cell envelope (No1), encoded by NEO1.
- phosphatidyl-L-serine (1-18:1, 2-18:1) [cell envelope] + 2.1786e-06 prot_P40527 [cytoplasm] -> phosphatidyl-L-serine (1-18:1, 2-18:1) [endoplasmic reticulum membrane]. phosphatidyl-L-serine (1-18:1, 2-18:1) transport, ER membrane-cell envelope (reversible) (No1), encoded by NEO1.
- 2.1786e-06 prot_Q12674 [cytoplasm] + pmet_r_3820_REV [Golgi membrane] -> phosphatidyl-L-serine (1-18:1, 2-18:1) [endoplasmic reticulum membrane]. phosphatidyl-L-serine (1-18:1, 2-18:1) transport, ER membrane-Golgi membrane (reversible) (No2), encoded by DNF3.
- 29.5562 prot_pool -> prot_P40545 in the cytoplasm. draw_prot_P40545, encoded by HIS6.
- 24.1193 prot_pool -> prot_P40553 in the cytoplasm. draw_prot_P40553, encoded by DOT5.
- 108.428 prot_pool -> prot_P40559 in the cytoplasm. draw_prot_P40559, encoded by INP51.
- 26.7946 prot_pool -> prot_P40582 in the cytoplasm. draw_prot_P40582, encoded by GTT1.
- 24.5105 prot_pool -> prot_P40857 in the cytoplasm. draw_prot_P40857, encoded by PHS1.
- 67.556 prot_pool -> prot_P40884 in the cytoplasm. draw_prot_P40884, encoded by IMA5.
- 4.848 prot_pool -> prot_P40975 in the cytoplasm. draw_prot_P40975, encoded by PMP2.
- 62.7913 prot_pool -> prot_P40988 in the cytoplasm. draw_prot_P40988, encoded by FET4.
- 27.3459 prot_pool -> prot_P41734 in the cytoplasm. draw_prot_P41734, encoded by IAH1.
- 26.0594 prot_pool -> prot_P41735 in the cytoplasm. draw_prot_P41735, encoded by CAT5.
- 58.0581 prot_pool -> prot_P41835 in the cytoplasm. draw_prot_P41835, encoded by THI6.
- 47.3122 prot_pool -> prot_P42222 in the cytoplasm. draw_prot_P42222, encoded by ERR3.
- 101.745 prot_pool -> prot_P42837 in the cytoplasm. draw_prot_P42837, encoded by FIG4.
- H2O [vacuolar membrane] + 1-phosphatidyl-1D-myo-inositol 3,5-bisphosphate (1-16:0, 2-16:1) [vacuolar membrane] + 3.3347e-07 prot_P42837 [cytoplasm] + 3.3347e-07 prot_Q06708 [cytoplasm] -> phosphate [vacuolar membrane] + 1-phosphatidyl-1D-myo-inositol 3-phosphate (1-16:0, 2-16:1) [vacuolar membrane]. PI 3,5-P2 phosphatase (1-16:0, 2-16:1), vacuolar membrane (No1), encoded by VAC14 and FIG4.
- 1-phosphatidyl-1D-myo-inositol 3-phosphate (1-16:0, 2-16:1) [vacuolar membrane] -> 1-phosphatidyl-1D-myo-inositol 3-phosphate (1-16:0, 2-16:1) [endoplasmic reticulum membrane]. 1-phosphatidyl-1D-myo-inositol 3-phosphate (1-16:0, 2-16:1) transport, vacuolar membrane-ER membrane, no gene assigned.
- 1-phosphatidyl-1D-myo-inositol 3-phosphate (1-16:0, 2-16:1) [endoplasmic reticulum membrane] -> 1-phosphatidyl-1D-myo-inositol 3-phosphate (1-16:0, 2-16:1) [vacuolar membrane]. 1-phosphatidyl-1D-myo-inositol 3-phosphate (1-16:0, 2-16:1) transport, vacuolar membrane-ER membrane (reversible), no gene assigned.
- 1-phosphatidyl-1D-myo-inositol 3-phosphate (1-16:0, 2-16:1) [vacuolar membrane] -> 1-phosphatidyl-1D-myo-inositol 3-phosphate (1-16:0, 2-16:1) [Golgi membrane]. 1-phosphatidyl-1D-myo-inositol 3-phosphate (1-16:0, 2-16:1) transport, vacuolar membrane-Golgi membrane, no gene assigned.
- 1-phosphatidyl-1D-myo-inositol 3-phosphate (1-16:0, 2-16:1) [Golgi membrane] -> 1-phosphatidyl-1D-myo-inositol 3-phosphate (1-16:0, 2-16:1) [vacuolar membrane]. 1-phosphatidyl-1D-myo-inositol 3-phosphate (1-16:0, 2-16:1) transport, vacuolar membrane-Golgi membrane (reversible), no gene assigned.
- H2O [vacuolar membrane] + 1-phosphatidyl-1D-myo-inositol 3,5-bisphosphate (1-16:1, 2-16:1) [vacuolar membrane] + 3.3347e-07 prot_P42837 [cytoplasm] + 3.3347e-07 prot_Q06708 [cytoplasm] -> phosphate [vacuolar membrane] + 1-phosphatidyl-1D-myo-inositol 3-phosphate (1-16:1, 2-16:1) [vacuolar membrane]. PI 3,5-P2 phosphatase (1-16:1, 2-16:1), vacuolar membrane (No1), encoded by VAC14 and FIG4.
- 1-phosphatidyl-1D-myo-inositol 3-phosphate (1-16:1, 2-16:1) [vacuolar membrane] -> 1-phosphatidyl-1D-myo-inositol 3-phosphate (1-16:1, 2-16:1) [endoplasmic reticulum membrane]. 1-phosphatidyl-1D-myo-inositol 3-phosphate (1-16:1, 2-16:1) transport, vacuolar membrane-ER membrane, no gene assigned.
- 1-phosphatidyl-1D-myo-inositol 3-phosphate (1-16:1, 2-16:1) [endoplasmic reticulum membrane] -> 1-phosphatidyl-1D-myo-inositol 3-phosphate (1-16:1, 2-16:1) [vacuolar membrane]. 1-phosphatidyl-1D-myo-inositol 3-phosphate (1-16:1, 2-16:1) transport, vacuolar membrane-ER membrane (reversible), no gene assigned.
- 1-phosphatidyl-1D-myo-inositol 3-phosphate (1-16:1, 2-16:1) [vacuolar membrane] -> 1-phosphatidyl-1D-myo-inositol 3-phosphate (1-16:1, 2-16:1) [Golgi membrane]. 1-phosphatidyl-1D-myo-inositol 3-phosphate (1-16:1, 2-16:1) transport, vacuolar membrane-Golgi membrane, no gene assigned.
- 1-phosphatidyl-1D-myo-inositol 3-phosphate (1-16:1, 2-16:1) [Golgi membrane] -> 1-phosphatidyl-1D-myo-inositol 3-phosphate (1-16:1, 2-16:1) [vacuolar membrane]. 1-phosphatidyl-1D-myo-inositol 3-phosphate (1-16:1, 2-16:1) transport, vacuolar membrane-Golgi membrane (reversible), no gene assigned.
- H2O [vacuolar membrane] + 1-phosphatidyl-1D-myo-inositol 3,5-bisphosphate (1-18:0, 2-16:1) [vacuolar membrane] + 3.3347e-07 prot_P42837 [cytoplasm] + 3.3347e-07 prot_Q06708 [cytoplasm] -> phosphate [vacuolar membrane] + 1-phosphatidyl-1D-myo-inositol 3-phosphate (1-18:0, 2-16:1) [vacuolar membrane]. PI 3,5-P2 phosphatase (1-18:0, 2-16:1), vacuolar membrane (No1), encoded by VAC14 and FIG4.
- 1-phosphatidyl-1D-myo-inositol 3-phosphate (1-18:0, 2-16:1) [vacuolar membrane] -> 1-phosphatidyl-1D-myo-inositol 3-phosphate (1-18:0, 2-16:1) [endoplasmic reticulum membrane]. 1-phosphatidyl-1D-myo-inositol 3-phosphate (1-18:0, 2-16:1) transport, vacuolar membrane-ER membrane, no gene assigned.
- 1-phosphatidyl-1D-myo-inositol 3-phosphate (1-18:0, 2-16:1) [endoplasmic reticulum membrane] -> 1-phosphatidyl-1D-myo-inositol 3-phosphate (1-18:0, 2-16:1) [vacuolar membrane]. 1-phosphatidyl-1D-myo-inositol 3-phosphate (1-18:0, 2-16:1) transport, vacuolar membrane-ER membrane (reversible), no gene assigned.
- 1-phosphatidyl-1D-myo-inositol 3-phosphate (1-18:0, 2-16:1) [vacuolar membrane] -> 1-phosphatidyl-1D-myo-inositol 3-phosphate (1-18:0, 2-16:1) [Golgi membrane]. 1-phosphatidyl-1D-myo-inositol 3-phosphate (1-18:0, 2-16:1) transport, vacuolar membrane-Golgi membrane, no gene assigned.
- 1-phosphatidyl-1D-myo-inositol 3-phosphate (1-18:0, 2-16:1) [Golgi membrane] -> 1-phosphatidyl-1D-myo-inositol 3-phosphate (1-18:0, 2-16:1) [vacuolar membrane]. 1-phosphatidyl-1D-myo-inositol 3-phosphate (1-18:0, 2-16:1) transport, vacuolar membrane-Golgi membrane (reversible), no gene assigned.
- H2O [vacuolar membrane] + 1-phosphatidyl-1D-myo-inositol 3,5-bisphosphate (1-18:1, 2-16:1) [vacuolar membrane] + 3.3347e-07 prot_P42837 [cytoplasm] + 3.3347e-07 prot_Q06708 [cytoplasm] -> phosphate [vacuolar membrane] + 1-phosphatidyl-1D-myo-inositol 3-phosphate (1-18:1, 2-16:1) [vacuolar membrane]. PI 3,5-P2 phosphatase (1-18:1, 2-16:1), vacuolar membrane (No1), encoded by VAC14 and FIG4.
- 1-phosphatidyl-1D-myo-inositol 3-phosphate (1-18:1, 2-16:1) [vacuolar membrane] -> 1-phosphatidyl-1D-myo-inositol 3-phosphate (1-18:1, 2-16:1) [endoplasmic reticulum membrane]. 1-phosphatidyl-1D-myo-inositol 3-phosphate (1-18:1, 2-16:1) transport, vacuolar membrane-ER membrane, no gene assigned.
- 1-phosphatidyl-1D-myo-inositol 3-phosphate (1-18:1, 2-16:1) [endoplasmic reticulum membrane] -> 1-phosphatidyl-1D-myo-inositol 3-phosphate (1-18:1, 2-16:1) [vacuolar membrane]. 1-phosphatidyl-1D-myo-inositol 3-phosphate (1-18:1, 2-16:1) transport, vacuolar membrane-ER membrane (reversible), no gene assigned.
- 1-phosphatidyl-1D-myo-inositol 3-phosphate (1-18:1, 2-16:1) [vacuolar membrane] -> 1-phosphatidyl-1D-myo-inositol 3-phosphate (1-18:1, 2-16:1) [Golgi membrane]. 1-phosphatidyl-1D-myo-inositol 3-phosphate (1-18:1, 2-16:1) transport, vacuolar membrane-Golgi membrane, no gene assigned.
- 1-phosphatidyl-1D-myo-inositol 3-phosphate (1-18:1, 2-16:1) [Golgi membrane] -> 1-phosphatidyl-1D-myo-inositol 3-phosphate (1-18:1, 2-16:1) [vacuolar membrane]. 1-phosphatidyl-1D-myo-inositol 3-phosphate (1-18:1, 2-16:1) transport, vacuolar membrane-Golgi membrane (reversible), no gene assigned.
- H2O [vacuolar membrane] + 1-phosphatidyl-1D-myo-inositol 3,5-bisphosphate (1-16:0, 2-18:1) [vacuolar membrane] + 3.3347e-07 prot_P42837 [cytoplasm] + 3.3347e-07 prot_Q06708 [cytoplasm] -> phosphate [vacuolar membrane] + 1-phosphatidyl-1D-myo-inositol 3-phosphate (1-16:0, 2-18:1) [vacuolar membrane]. PI 3,5-P2 phosphatase (1-16:0, 2-18:1), vacuolar membrane (No1), encoded by VAC14 and FIG4.
- 1-phosphatidyl-1D-myo-inositol 3-phosphate (1-16:0, 2-18:1) [vacuolar membrane] -> 1-phosphatidyl-1D-myo-inositol 3-phosphate (1-16:0, 2-18:1) [endoplasmic reticulum membrane]. 1-phosphatidyl-1D-myo-inositol 3-phosphate (1-16:0, 2-18:1) transport, vacuolar membrane-ER membrane, no gene assigned.
- 1-phosphatidyl-1D-myo-inositol 3-phosphate (1-16:0, 2-18:1) [endoplasmic reticulum membrane] -> 1-phosphatidyl-1D-myo-inositol 3-phosphate (1-16:0, 2-18:1) [vacuolar membrane]. 1-phosphatidyl-1D-myo-inositol 3-phosphate (1-16:0, 2-18:1) transport, vacuolar membrane-ER membrane (reversible), no gene assigned.
- 1-phosphatidyl-1D-myo-inositol 3-phosphate (1-16:0, 2-18:1) [vacuolar membrane] -> 1-phosphatidyl-1D-myo-inositol 3-phosphate (1-16:0, 2-18:1) [Golgi membrane]. 1-phosphatidyl-1D-myo-inositol 3-phosphate (1-16:0, 2-18:1) transport, vacuolar membrane-Golgi membrane, no gene assigned.
- 1-phosphatidyl-1D-myo-inositol 3-phosphate (1-16:0, 2-18:1) [Golgi membrane] -> 1-phosphatidyl-1D-myo-inositol 3-phosphate (1-16:0, 2-18:1) [vacuolar membrane]. 1-phosphatidyl-1D-myo-inositol 3-phosphate (1-16:0, 2-18:1) transport, vacuolar membrane-Golgi membrane (reversible), no gene assigned.
- H2O [vacuolar membrane] + 1-phosphatidyl-1D-myo-inositol 3,5-bisphosphate (1-16:1, 2-18:1) [vacuolar membrane] + 3.3347e-07 prot_P42837 [cytoplasm] + 3.3347e-07 prot_Q06708 [cytoplasm] -> phosphate [vacuolar membrane] + 1-phosphatidyl-1D-myo-inositol 3-phosphate (1-16:1, 2-18:1) [vacuolar membrane]. PI 3,5-P2 phosphatase (1-16:1, 2-18:1), vacuolar membrane (No1), encoded by VAC14 and FIG4.
- 1-phosphatidyl-1D-myo-inositol 3-phosphate (1-16:1, 2-18:1) [vacuolar membrane] -> 1-phosphatidyl-1D-myo-inositol 3-phosphate (1-16:1, 2-18:1) [endoplasmic reticulum membrane]. 1-phosphatidyl-1D-myo-inositol 3-phosphate (1-16:1, 2-18:1) transport, vacuolar membrane-ER membrane, no gene assigned.
- 1-phosphatidyl-1D-myo-inositol 3-phosphate (1-16:1, 2-18:1) [endoplasmic reticulum membrane] -> 1-phosphatidyl-1D-myo-inositol 3-phosphate (1-16:1, 2-18:1) [vacuolar membrane]. 1-phosphatidyl-1D-myo-inositol 3-phosphate (1-16:1, 2-18:1) transport, vacuolar membrane-ER membrane (reversible), no gene assigned.
- 1-phosphatidyl-1D-myo-inositol 3-phosphate (1-16:1, 2-18:1) [vacuolar membrane] -> 1-phosphatidyl-1D-myo-inositol 3-phosphate (1-16:1, 2-18:1) [Golgi membrane]. 1-phosphatidyl-1D-myo-inositol 3-phosphate (1-16:1, 2-18:1) transport, vacuolar membrane-Golgi membrane, no gene assigned.
- 1-phosphatidyl-1D-myo-inositol 3-phosphate (1-16:1, 2-18:1) [Golgi membrane] -> 1-phosphatidyl-1D-myo-inositol 3-phosphate (1-16:1, 2-18:1) [vacuolar membrane]. 1-phosphatidyl-1D-myo-inositol 3-phosphate (1-16:1, 2-18:1) transport, vacuolar membrane-Golgi membrane (reversible), no gene assigned.
- H2O [vacuolar membrane] + 1-phosphatidyl-1D-myo-inositol 3,5-bisphosphate (1-18:0, 2-18:1) [vacuolar membrane] + 3.3347e-07 prot_P42837 [cytoplasm] + 3.3347e-07 prot_Q06708 [cytoplasm] -> phosphate [vacuolar membrane] + 1-phosphatidyl-1D-myo-inositol 3-phosphate (1-18:0, 2-18:1) [vacuolar membrane]. PI 3,5-P2 phosphatase (1-18:0, 2-18:1), vacuolar membrane (No1), encoded by VAC14 and FIG4.
- 1-phosphatidyl-1D-myo-inositol 3-phosphate (1-18:0, 2-18:1) [vacuolar membrane] -> 1-phosphatidyl-1D-myo-inositol 3-phosphate (1-18:0, 2-18:1) [endoplasmic reticulum membrane]. 1-phosphatidyl-1D-myo-inositol 3-phosphate (1-18:0, 2-18:1) transport, vacuolar membrane-ER membrane, no gene assigned.
- 1-phosphatidyl-1D-myo-inositol 3-phosphate (1-18:0, 2-18:1) [endoplasmic reticulum membrane] -> 1-phosphatidyl-1D-myo-inositol 3-phosphate (1-18:0, 2-18:1) [vacuolar membrane]. 1-phosphatidyl-1D-myo-inositol 3-phosphate (1-18:0, 2-18:1) transport, vacuolar membrane-ER membrane (reversible), no gene assigned.
- 1-phosphatidyl-1D-myo-inositol 3-phosphate (1-18:0, 2-18:1) [vacuolar membrane] -> 1-phosphatidyl-1D-myo-inositol 3-phosphate (1-18:0, 2-18:1) [Golgi membrane]. 1-phosphatidyl-1D-myo-inositol 3-phosphate (1-18:0, 2-18:1) transport, vacuolar membrane-Golgi membrane, no gene assigned.
- 1-phosphatidyl-1D-myo-inositol 3-phosphate (1-18:0, 2-18:1) [Golgi membrane] -> 1-phosphatidyl-1D-myo-inositol 3-phosphate (1-18:0, 2-18:1) [vacuolar membrane]. 1-phosphatidyl-1D-myo-inositol 3-phosphate (1-18:0, 2-18:1) transport, vacuolar membrane-Golgi membrane (reversible), no gene assigned.
- H2O [vacuolar membrane] + 1-phosphatidyl-1D-myo-inositol 3,5-bisphosphate (1-18:1, 2-18:1) [vacuolar membrane] + 3.3347e-07 prot_P42837 [cytoplasm] + 3.3347e-07 prot_Q06708 [cytoplasm] -> phosphate [vacuolar membrane] + 1-phosphatidyl-1D-myo-inositol 3-phosphate (1-18:1, 2-18:1) [vacuolar membrane]. PI 3,5-P2 phosphatase (1-18:1, 2-18:1), vacuolar membrane (No1), encoded by VAC14 and FIG4.
- 1-phosphatidyl-1D-myo-inositol 3-phosphate (1-18:1, 2-18:1) [vacuolar membrane] -> 1-phosphatidyl-1D-myo-inositol 3-phosphate (1-18:1, 2-18:1) [endoplasmic reticulum membrane]. 1-phosphatidyl-1D-myo-inositol 3-phosphate (1-18:1, 2-18:1) transport, vacuolar membrane-ER membrane, no gene assigned.
- 1-phosphatidyl-1D-myo-inositol 3-phosphate (1-18:1, 2-18:1) [endoplasmic reticulum membrane] -> 1-phosphatidyl-1D-myo-inositol 3-phosphate (1-18:1, 2-18:1) [vacuolar membrane]. 1-phosphatidyl-1D-myo-inositol 3-phosphate (1-18:1, 2-18:1) transport, vacuolar membrane-ER membrane (reversible), no gene assigned.
- 1-phosphatidyl-1D-myo-inositol 3-phosphate (1-18:1, 2-18:1) [vacuolar membrane] -> 1-phosphatidyl-1D-myo-inositol 3-phosphate (1-18:1, 2-18:1) [Golgi membrane]. 1-phosphatidyl-1D-myo-inositol 3-phosphate (1-18:1, 2-18:1) transport, vacuolar membrane-Golgi membrane, no gene assigned.
- 1-phosphatidyl-1D-myo-inositol 3-phosphate (1-18:1, 2-18:1) [Golgi membrane] -> 1-phosphatidyl-1D-myo-inositol 3-phosphate (1-18:1, 2-18:1) [vacuolar membrane]. 1-phosphatidyl-1D-myo-inositol 3-phosphate (1-18:1, 2-18:1) transport, vacuolar membrane-Golgi membrane (reversible), no gene assigned.
- 41.9906 prot_pool -> prot_P42884 in the cytoplasm. draw_prot_P42884, encoded by AAD14.
- 34.2068 prot_pool -> prot_P42941 in the cytoplasm. draw_prot_P42941, encoded by SER2.
- 70.2161 prot_pool -> prot_P42951 in the cytoplasm. draw_prot_P42951, encoded by LSB6.
- 25.1316 prot_pool -> prot_P43544 in the cytoplasm. draw_prot_P43544, encoded by SNO3.
- 32.0187 prot_pool -> prot_P43545 in the cytoplasm. draw_prot_P43545, encoded by SNZ3.
- 62.134 prot_pool -> prot_P43550 in the cytoplasm. draw_prot_P43550, encoded by DAK2.
- 18.1346 prot_pool -> prot_P43577 in the cytoplasm. draw_prot_P43577, encoded by GNA1.
- 32.3646 prot_pool -> prot_P43619 in the cytoplasm. draw_prot_P43619, encoded by BNA6.
- 36.9711 prot_pool -> prot_P43623 in the cytoplasm. draw_prot_P43623, encoded by IRC7.
- 58.0463 prot_pool -> prot_P43636 in the cytoplasm. draw_prot_P43636, encoded by ALG2.
- 32.577 prot_pool -> prot_P46961 in the cytoplasm. draw_prot_P46961, encoded by GPI2.
- 25.9669 prot_pool -> prot_P46969 in the cytoplasm. draw_prot_P46969, encoded by RPE1.
- 87.9652 prot_pool -> prot_P46971 in the cytoplasm. draw_prot_P46971, encoded by PMT4.
- 44.5455 prot_pool -> prot_P47011 in the cytoplasm. draw_prot_P47011, encoded by GLG2.
- 47.3713 prot_pool -> prot_P47013 in the cytoplasm. draw_prot_P47013, encoded by LCB3.
- 34.6927 prot_pool -> prot_P47016 in the cytoplasm. draw_prot_P47016, encoded by NIT2.
- 55.4657 prot_pool -> prot_P47026 in the cytoplasm. draw_prot_P47026, encoded by GWT1.
- 47.0028 prot_pool -> prot_P47051 in the cytoplasm. draw_prot_P47051, encoded by AIM22.
- ATP + H+ + (R)-Lipoate + 0.0020886 prot_P47051 -> diphosphate + Lipoyl-AMP in the cytoplasm. Putative lipoate-protein ligase A (EC 6.3.1.20) (Altered inheritance rate of mitochondria protein 22) (No1), encoded by AIM22.
- ATP + (R)-Lipoate + Apoprotein + 0.0020886 prot_P47051 -> AMP + diphosphate + Protein N6-(lipoyl)lysine in the cytoplasm. [lipoyl-carrier protein]-L-lysine:lipoate ligase (AMP-forming) (No1), encoded by AIM22.
- 47.1657 prot_pool -> prot_P47088 in the cytoplasm. draw_prot_P47088, encoded by GPI14.
- 27.4266 prot_pool -> prot_P47095 in the cytoplasm. draw_prot_P47095, encoded by MDE1.
- 20.2347 prot_pool -> prot_P47096 in the cytoplasm. draw_prot_P47096, encoded by BNA1.
- 50.7749 prot_pool -> prot_P47125 in the cytoplasm. draw_prot_P47125, encoded by BNA2.
- 80.1508 prot_pool -> prot_P47147 in the cytoplasm. draw_prot_P47147, encoded by YMR1.
- 72.3496 prot_pool -> prot_P47164 in the cytoplasm. draw_prot_P47164, encoded by STR2.
- 45.1585 prot_pool -> prot_P47177 in the cytoplasm. draw_prot_P47177, encoded by YJR149W.
- 37.2864 prot_pool -> prot_P47180 in the cytoplasm. draw_prot_P47180, encoded by PGU1.
- 32.57 prot_pool -> prot_P47182 in the cytoplasm. draw_prot_P47182, encoded by AAD10.
- 86.3218 prot_pool -> prot_P47190 in the cytoplasm. draw_prot_P47190, encoded by PMT3.
- 55.1872 prot_pool -> prot_P47771 in the cytoplasm. draw_prot_P47771, encoded by ALD2.
- 136.919 prot_pool -> prot_P48016 in the cytoplasm. draw_prot_P48016, encoded by ATH1.
- 41.3 prot_pool -> prot_P48239 in the cytoplasm. draw_prot_P48239, encoded by GTO1.
- RX [peroxisome] + glutathione [peroxisome] + 2.7825e-09 prot_P48239 [cytoplasm] -> HX [peroxisome] + R-S-glutathione [peroxisome]. Glutathione S-transferase omega-like 2 (EC 2.5.1.18) (Extracellular mutant protein 4) (Glutathione-dependent dehydroascorbate reductase) (EC 1.8.5.1) (No1), encoded by GTO1.
- HX [peroxisome] + R-S-glutathione [peroxisome] + 2.7825e-09 prot_P48239 [cytoplasm] -> RX [peroxisome] + glutathione [peroxisome]. Glutathione S-transferase omega-like 2 (EC 2.5.1.18) (Extracellular mutant protein 4) (Glutathione-dependent dehydroascorbate reductase) (EC 1.8.5.1) (reversible) (No1), encoded by GTO1.
- 2 glutathione [peroxisome] + dehydroascorbate [peroxisome] + 5.565e-09 prot_P48239 [cytoplasm] -> glutathione disulfide [peroxisome] + ascorbate [peroxisome]. Glutathione S-transferase omega-like 2 (EC 2.5.1.18) (Extracellular mutant protein 4) (Glutathione-dependent dehydroascorbate reductase) (EC 1.8.5.1) (No1), encoded by GTO1.
- glutathione disulfide [peroxisome] + ascorbate [peroxisome] + 2.7825e-09 prot_P48239 [cytoplasm] -> 2 glutathione [peroxisome] + dehydroascorbate [peroxisome]. Glutathione S-transferase omega-like 2 (EC 2.5.1.18) (Extracellular mutant protein 4) (Glutathione-dependent dehydroascorbate reductase) (EC 1.8.5.1) (reversible) (No1), encoded by GTO1.
- 76.362 prot_pool -> prot_P48445 in the cytoplasm. draw_prot_P48445, encoded by BPL1.
- 61.6027 prot_pool -> prot_P48525 in the cytoplasm. draw_prot_P48525, encoded by MSE1.
- 115.792 prot_pool -> prot_P48526 in the cytoplasm. draw_prot_P48526, encoded by ISM1.
- 45.2728 prot_pool -> prot_P48567 in the cytoplasm. draw_prot_P48567, encoded by PUS4.
- 12.7125 prot_pool -> prot_P48836 in the cytoplasm. draw_prot_P48836, encoded by VMA10.
- 23.5415 prot_pool -> prot_P49775 in the cytoplasm. draw_prot_P49775, encoded by HNT2.
- 61.7919 prot_pool -> prot_P50076 in the cytoplasm. draw_prot_P50076, encoded by DIE2.
- 30.6828 prot_pool -> prot_P50113 in the cytoplasm. draw_prot_P50113, encoded by LYS5.
- 57.8051 prot_pool -> prot_P50264 in the cytoplasm. draw_prot_P50264, encoded by FMS1.
- 53.7081 prot_pool -> prot_P50277 in the cytoplasm. draw_prot_P50277, encoded by BIO3.
- 133.33 prot_pool -> prot_P50942 in the cytoplasm. draw_prot_P50942, encoded by INP52.
- 27.7688 prot_pool -> prot_P51601 in the cytoplasm. draw_prot_P51601, encoded by FOL2.
- 53.0758 prot_pool -> prot_P52290 in the cytoplasm. draw_prot_P52290, encoded by DIA3.
- H2O + TMP + 2.9899e-07 prot_P52290 -> phosphate + thiamine in the cytoplasm. thiamin phosphatase (No1), encoded by DIA3.
- 84.7748 prot_pool -> prot_P52867 in the cytoplasm. draw_prot_P52867, encoded by PMT5.
- 56.7692 prot_pool -> prot_P52892 in the cytoplasm. draw_prot_P52892, encoded by ALT2.
- 63.5072 prot_pool -> prot_P52911 in the cytoplasm. draw_prot_P52911, encoded by EXG2.
- 96.5057 prot_pool -> prot_P53008 in the cytoplasm. draw_prot_P53008, encoded by CWH41.
- 130.064 prot_pool -> prot_P53037 in the cytoplasm. draw_prot_P53037, encoded by PSD2.
- 36.4787 prot_pool -> prot_P53045 in the cytoplasm. draw_prot_P53045, encoded by ERG25.
- 31.9684 prot_pool -> prot_P53078 in the cytoplasm. draw_prot_P53078, encoded by SDT1.
- 41.8909 prot_pool -> prot_P53167 in the cytoplasm. draw_prot_P53167, encoded by PUS2.
- 22.6608 prot_pool -> prot_P53178 in the cytoplasm. draw_prot_P53178, encoded by ALG13.
- 42.8003 prot_pool -> prot_P53206 in the cytoplasm. draw_prot_P53206, encoded by MCY1.
- 27.6488 prot_pool -> prot_P53223 in the cytoplasm. draw_prot_P53223, encoded by CAX4.
- 44.199 prot_pool -> prot_P53230 in the cytoplasm. draw_prot_P53230, encoded by TAM41.
- CTP [mitochondrion] + phosphatidate [mitochondrion] + 3.1141e-05 prot_P53230 [cytoplasm] -> diphosphate [mitochondrion] + H+ [mitochondrion] + CDP-diacylglycerol [mitochondrion]. CTP:phosphatidate cytidyltransferase (No1), encoded by TAM41.
- diphosphate [mitochondrion] + H+ [mitochondrion] + CDP-diacylglycerol [mitochondrion] + 3.1141e-05 prot_P53230 [cytoplasm] -> CTP [mitochondrion] + phosphatidate [mitochondrion]. CTP:phosphatidate cytidyltransferase (reversible) (No1), encoded by TAM41.
- CTP [mitochondrion] -> CTP [mitochondrial membrane]. CTP transport, mitochondrion-mitochondrial membrane, encoded by RIM2.
- CTP [mitochondrial membrane] -> CTP [mitochondrion]. CTP transport, mitochondrion-mitochondrial membrane (reversible), encoded by RIM2.
- 52.0442 prot_pool -> prot_P53264 in the cytoplasm. draw_prot_P53264, encoded by CLD1.
- 61.8973 prot_pool -> prot_P53296 in the cytoplasm. draw_prot_P53296, encoded by ATF2.
- 70.3536 prot_pool -> prot_P53306 in the cytoplasm. draw_prot_P53306, encoded by GPI1.
- 26.7313 prot_pool -> prot_P53314 in the cytoplasm. draw_prot_P53314, encoded by CPD1.
- 2',3'-cyclic AMP + H+ + H2O + 2.9551e-07 prot_P53314 -> adenosine 2'-phosphate in the cytoplasm. ADP-ribose 2,3-cyclic phosphodiesterase (No1), encoded by CPD1.
- adenosine 2'-phosphate + H2O -> adenosine + phosphate in the cytoplasm. alkaline phosphatase (EC 3.1.3.-), no gene assigned.
- adenosine 2'-phosphate [cytoplasm] + H+ [cytoplasm] -> H+ [extracellular] + adenosine 2'-phosphate [extracellular]. Adenosine- 2'-Monophosphate transport in via proton symport (reversible), no gene assigned.
- H+ [extracellular] + adenosine 2'-phosphate [extracellular] -> adenosine 2'-phosphate [cytoplasm] + H+ [cytoplasm]. Adenosine- 2'-Monophosphate transport in via proton symport, no gene assigned.
- 53.5271 prot_pool -> prot_P53318 in the cytoplasm. draw_prot_P53318, encoded by COQ6.
- 34.3061 prot_pool -> prot_P53332 in the cytoplasm. draw_prot_P53332, encoded by CAB4.
- 68.0933 prot_pool -> prot_P53341 in the cytoplasm. draw_prot_P53341, encoded by MAL12.
- 24.8589 prot_pool -> prot_P53615 in the cytoplasm. draw_prot_P53615, encoded by NCE103.
- CO2 + H2O + 2.9551e-10 prot_P53615 -> bicarbonate + H+ in the cytoplasm. bicarbonate formation (No1), encoded by NCE103.
- 74.022 prot_pool -> prot_P53629 in the cytoplasm. draw_prot_P53629, encoded by ARE2.
- 26.2565 prot_pool -> prot_P53630 in the cytoplasm. draw_prot_P53630, encoded by BIO4.
- 57.7014 prot_pool -> prot_P53685 in the cytoplasm. draw_prot_P53685, encoded by HST1.
- 39.9789 prot_pool -> prot_P53686 in the cytoplasm. draw_prot_P53686, encoded by HST2.
- 50.5236 prot_pool -> prot_P53687 in the cytoplasm. draw_prot_P53687, encoded by HST3.
- 41.7649 prot_pool -> prot_P53688 in the cytoplasm. draw_prot_P53688, encoded by HST4.
- 35.3664 prot_pool -> prot_P53727 in the cytoplasm. draw_prot_P53727, encoded by BUD17.
- 62.6717 prot_pool -> prot_P53730 in the cytoplasm. draw_prot_P53730, encoded by ALG12.
- 82.0143 prot_pool -> prot_P53746 in the cytoplasm. draw_prot_P53746, encoded by FRE4.
- 121.063 prot_pool -> prot_P53753 in the cytoplasm. draw_prot_P53753, encoded by DSE4.
- 25.2077 prot_pool -> prot_P53823 in the cytoplasm. draw_prot_P53823, encoded by SNO2.
- 32.0328 prot_pool -> prot_P53824 in the cytoplasm. draw_prot_P53824, encoded by SNZ2.
- 93.119 prot_pool -> prot_P53848 in the cytoplasm. draw_prot_P53848, encoded by FOL1.
- 40.1803 prot_pool -> prot_P53871 in the cytoplasm. draw_prot_P53871, encoded by DUG3.
- 39.6346 prot_pool -> prot_P53909 in the cytoplasm. draw_prot_P53909, encoded by AAH1.
- 27.6892 prot_pool -> prot_P53915 in the cytoplasm. draw_prot_P53915, encoded by NRK1.
- 45.4963 prot_pool -> prot_P53934 in the cytoplasm. draw_prot_P53934, encoded by YNL092W.
- 63.1425 prot_pool -> prot_P53954 in the cytoplasm. draw_prot_P53954, encoded by ALG11.
- 26.8164 prot_pool -> prot_P53961 in the cytoplasm. draw_prot_P53961, encoded by GPI15.
- 61.7271 prot_pool -> prot_P53966 in the cytoplasm. draw_prot_P53966, encoded by KTR5.
- 52.1274 prot_pool -> prot_P54070 in the cytoplasm. draw_prot_P54070, encoded by KTR6.
- 55.3845 prot_pool -> prot_P54114 in the cytoplasm. draw_prot_P54114, encoded by ALD3.
- 37.4997 prot_pool -> prot_P54857 in the cytoplasm. draw_prot_P54857, encoded by TGL2.
- 8.0393 prot_pool -> prot_P62651 in the cytoplasm. draw_prot_P62651, encoded by ERI1.
- 77.7648 prot_pool -> prot_P80235 in the cytoplasm. draw_prot_P80235, encoded by YAT1.
- 26.0759 prot_pool -> prot_Q00873 in the cytoplasm. draw_prot_Q00873, encoded by CYT2.
- 51.7948 prot_pool -> prot_Q01802 in the cytoplasm. draw_prot_Q01802, encoded by AAT1.
- 120.316 prot_pool -> prot_Q01896 in the cytoplasm. draw_prot_Q01896, encoded by ENA2.
- 16.9313 prot_pool -> prot_Q02784 in the cytoplasm. draw_prot_Q02784, encoded by GRX5.
- 39.6823 prot_pool -> prot_Q02895 in the cytoplasm. draw_prot_Q02895, encoded by YPL088W.
- 37.2304 prot_pool -> prot_Q02896 in the cytoplasm. draw_prot_Q02896, encoded by YDC1.
- 138.013 prot_pool -> prot_Q02979 in the cytoplasm. draw_prot_Q02979, encoded by GDE1.
- 56.1633 prot_pool -> prot_Q03034 in the cytoplasm. draw_prot_Q03034, encoded by FDC1.
- 40.1996 prot_pool -> prot_Q03175 in the cytoplasm. draw_prot_Q03175, encoded by SRT1.
- 71.0682 prot_pool -> prot_Q03262 in the cytoplasm. draw_prot_Q03262, encoded by PRM15.
- 42.6394 prot_pool -> prot_Q03266 in the cytoplasm. draw_prot_Q03266, encoded by ABZ2.
- 4-amino-4-deoxychorismate + 0.010064 prot_Q03266 -> 4-aminobenzoate + H+ + pyruvate in the cytoplasm. 4-aminobenzoate synthase (No1), encoded by ABZ2.
- 4-aminobenzoate [cytoplasm] -> 4-aminobenzoate [extracellular]. 4-aminobenzoate transport, no gene assigned.
- 4-aminobenzoate [extracellular] -> 4-aminobenzoate [cytoplasm]. 4-aminobenzoate transport (reversible), no gene assigned.
- 4-aminobenzoate [cytoplasm] -> 4-aminobenzoate [mitochondrion]. 4-aminobenzoate transport, no gene assigned.
- 4-aminobenzoate [mitochondrion] -> 4-aminobenzoate [cytoplasm]. 4-aminobenzoate transport (reversible), no gene assigned.
- 44.8809 prot_pool -> prot_Q03529 in the cytoplasm. draw_prot_Q03529, encoded by SCS7.
- ceramide-1 (C24) [endoplasmic reticulum] + H+ [endoplasmic reticulum] + NADPH [endoplasmic reticulum] + oxygen [endoplasmic reticulum] + 3.0864e-07 prot_Q03529 [cytoplasm] -> ceramide-2' (C24) [endoplasmic reticulum] + H2O [endoplasmic reticulum] + NADP(+) [endoplasmic reticulum]. ceramide-1 hydroxylase (24C) (No1), encoded by SCS7.
- ceramide-2' (C24) [endoplasmic reticulum] -> ceramide-2' (C24) [Golgi]. ceramide-2' (sphinganine:n-C24:0OH) transport, no gene assigned.
- ceramide-2' (C24) [Golgi] -> 0.668141 ceramide backbone [Golgi] + 0.284483 C18:0 chain [cytoplasm] + 0.368644 C24:0 chain [cytoplasm]. ceramide-2' (C24) [Golgi] SLIME rxn, no gene assigned.
- ceramide backbone [Golgi] -> ceramide backbone [cytoplasm]. ceramide transport, no gene assigned.
- ceramide-2' (C24) [Golgi] -> ceramide-2' (C24) [endoplasmic reticulum]. ceramide-2' (sphinganine:n-C24:0OH) transport (reversible), no gene assigned.
- ceramide-1 (C26) [endoplasmic reticulum] + H+ [endoplasmic reticulum] + NADPH [endoplasmic reticulum] + oxygen [endoplasmic reticulum] + 3.0864e-07 prot_Q03529 [cytoplasm] -> ceramide-2' (C26) [endoplasmic reticulum] + H2O [endoplasmic reticulum] + NADP(+) [endoplasmic reticulum]. ceramide-1 hydroxylase (26C) (No1), encoded by SCS7.
- ceramide-2' (C26) [endoplasmic reticulum] -> ceramide-2' (C26) [Golgi]. ceramide-2' (sphinganine:n-C26:0OH) transport, no gene assigned.
- ceramide-2' (C26) [Golgi] -> 0.696195 ceramide backbone [Golgi] + 0.284483 C18:0 chain [cytoplasm] + 0.396698 C26:0 chain [cytoplasm]. ceramide-2' (C26) [Golgi] SLIME rxn, no gene assigned.
- ceramide-2' (C26) [Golgi] -> ceramide-2' (C26) [endoplasmic reticulum]. ceramide-2' (sphinganine:n-C26:0OH) transport (reversible), no gene assigned.
- ceramide-2 (C24) [endoplasmic reticulum] + H+ [endoplasmic reticulum] + NADPH [endoplasmic reticulum] + oxygen [endoplasmic reticulum] + 3.0864e-07 prot_Q03529 [cytoplasm] -> ceramide-3 (C24) [endoplasmic reticulum] + H2O [endoplasmic reticulum] + NADP(+) [endoplasmic reticulum]. ceramide-3 synthase (24C) (No1), encoded by SCS7.
- ceramide-3 (C24) [endoplasmic reticulum] -> ceramide-3 (C24) [Golgi]. ceramide-3 (Phytosphingosine:n-C24:0OH) transport, no gene assigned.
- ceramide-3 (C24) [Golgi] -> 0.684141 ceramide backbone [Golgi] + 0.284483 C18:0 chain [cytoplasm] + 0.368644 C24:0 chain [cytoplasm]. ceramide-3 (C24) [Golgi] SLIME rxn, no gene assigned.
- ceramide-3 (C24) [Golgi] -> ceramide-3 (C24) [endoplasmic reticulum]. ceramide-3 (Phytosphingosine:n-C24:0OH) transport (reversible), no gene assigned.
- ceramide-3 (C24) [endoplasmic reticulum] + H+ [endoplasmic reticulum] + NADPH [endoplasmic reticulum] + oxygen [endoplasmic reticulum] + 3.0864e-07 prot_Q03529 [cytoplasm] -> ceramide-4 (C24) [endoplasmic reticulum] + H2O [endoplasmic reticulum] + NADP(+) [endoplasmic reticulum]. ceramide-4 synthase (24C) (No1), encoded by SCS7.
- ceramide-4 (C24) [endoplasmic reticulum] -> ceramide-4 (C24) [Golgi]. ceramide transport (reversible), no gene assigned.
- ceramide-4 (C24) [Golgi] -> ceramide-4 (C24) [endoplasmic reticulum]. ceramide transport, no gene assigned.
- ceramide-4 (C24) [Golgi] -> 0.70014 ceramide backbone [Golgi] + 0.284483 C18:0 chain [cytoplasm] + 0.368644 C24:0 chain [cytoplasm]. ceramide-4 (C24) [Golgi] SLIME rxn, no gene assigned.
- ceramide-4 (C24) [Golgi] + 1-phosphatidyl-1D-myo-inositol (1-16:0, 2-16:1) [Golgi membrane] + 2.8144e-07 prot_P36107 [cytoplasm] + 2.8144e-07 prot_Q06346 [cytoplasm] -> inositol-P-ceramide D (C24) [Golgi] + diglyceride (1-16:0, 2-16:1) [Golgi membrane]. IPC synthase (PI (1-16:0, 2-16:1) ceramide-4 (C24)) (No1), encoded by KEI1 and AUR1.
- ceramide-4 (C24) [Golgi] + 1-phosphatidyl-1D-myo-inositol (1-16:1, 2-16:1) [Golgi membrane] + 2.8144e-07 prot_P36107 [cytoplasm] + 2.8144e-07 prot_Q06346 [cytoplasm] -> inositol-P-ceramide D (C24) [Golgi] + diglyceride (1-16:1, 2-16:1) [Golgi membrane]. IPC synthase (PI (1-16:1, 2-16:1) ceramide-4 (C24)) (No1), encoded by KEI1 and AUR1.